Carbapenem biosynthesis - Lactococcus lactis subsp. cremoris MG1363
KEGG pathway llm00332
Organism: Lactococcus lactis subsp. cremoris MG1363 (Prokaryotes > Bacteria > Bacilli > Lactococcus)
Genes are placed on KEGG's reference pathway by orthology. The organism may not use every step.
Class: Metabolism > Biosynthesis of other secondary metabolites

Carbapenems are broad-spectrum beta-lactam antibiotics, which are often considered as the antibiotics of last resort. A naturally occurring carbapenem, thienamycin, was first discovered in Streptomyces cattleya. This diagram shows how a simple carbapenem, carbapenem-3-carboxylate, is synthesized from malonyl-CoA and pyrroline-5-carboxylate. For structurally complex carbapenems, such as thienamycin, olivanic acid, epi-thienamycin and carbapenems of the OA-6129 group, uncertainty remains about the mechanism and timing for the inversion of the C-5 carbapenam bridgehead, the desaturation of the C-2/C-3 bond and the attachment of the C-2 and C-6 side chains.

## Reactions
- L-Glutamate => L-Glutamyl 5-phosphate. ATP + L-Glutamate <=> ADP + L-Glutamyl 5-phosphate (R00239, EC 2.7.2.11). Catalysed by glutamate 5-kinase: proB (llmg_0885).
- L-Glutamyl 5-phosphate => L-Glutamate 5-semialdehyde. L-Glutamate 5-semialdehyde + Orthophosphate + NADP+ <=> L-Glutamyl 5-phosphate + NADPH + H+ (R03313, EC 1.2.1.41). Catalysed by glutamate-5-semialdehyde dehydrogenase: proA (llmg_0886).
